One subsystem of C_beijerinckii_13821 (DriesClose/Validation-PaRMMoSaHN), a genome-scale metabolic model of an organism or community that the file does not name: 10 reactions and 8 genes.

1. (2R,3S)-3-methylmalate:NAD+ oxidoreductase, EC 1.1.1.85
   NAD + D-erythro-3-Methylmalate => CO2 + NADH + 2-Oxobutyrate  (cytosol)
   Genes: EGBHEG_23940

2. L-Leucine:2-oxoglutarate aminotransferase, EC 2.6.1.42
   2-Oxoglutarate + L-Leucine <=> L-Glutamate + 4MOP  (cytosol)
   Genes: EGBHEG_18735

3. L-Valine:2-oxoglutarate aminotransferase, EC 2.6.1.42
   2-Oxoglutarate + L-Valine <=> L-Glutamate + 3-Methyl-2-oxobutanoate  (cytosol)
   Genes: EGBHEG_18735

4. L-Isoleucine:2-oxoglutarate aminotransferase, EC 2.6.1.42
   2-Oxoglutarate + L-Isoleucine <=> L-Glutamate + 3MOP  (cytosol)
   Genes: EGBHEG_18735

5. acetyl-CoA:3-methyl-2-oxobutanoate C-acetyltransferase (thioester-hydrolysing, carboxymethyl-forming), EC 2.3.3.13, 4.1.3.12
   H2O + Acetyl-CoA + 3-Methyl-2-oxobutanoate => H+ + CoA + 2-Isopropylmalate  (cytosol)
   Genes: EGBHEG_02085 or EGBHEG_22810 or EGBHEG_23955

6. 2-Isopropylmalate hydro-lyase, EC 4.2.1.33
   2-Isopropylmalate <=> H2O + 2-Isopropylmaleate  (cytosol)
   Genes: (EGBHEG_22805 or EGBHEG_23950) and EGBHEG_23945

7. 3-Isopropylmalate hydro-lyase, EC 4.2.1.33
   3-Isopropylmalate <=> H2O + 2-Isopropylmaleate  (cytosol)
   Genes: (EGBHEG_22805 or EGBHEG_23950) and EGBHEG_23945

8. 3-isopropylmalate dehydratase, EC 4.2.1.33
   2-Isopropylmalate <=> 3-Isopropylmalate  (cytosol)
   Genes: (EGBHEG_22805 or EGBHEG_23950) and EGBHEG_23945

9. 3-Isopropylmalate:NAD+ oxidoreductase, EC 1.1.1.85
   NAD + 3-Isopropylmalate <=> H+ + NADH + 2-isopropyl-3-oxosuccinate  (cytosol)
   Genes: EGBHEG_23940

10. 3-isopropylmalate dehydrogenase, EC 1.1.1.85
   NAD + 3-Isopropylmalate => CO2 + NADH + 4MOP  (cytosol)
   Genes: EGBHEG_23940

Subsystem: L-leucine biosynthesis